471876.6 (emmamglass/PATHGENN): Arginine and proline metabolism
Organism: Streptococcus pyogenes NZ131
14 reactions and 15 genes.
The model file names no subsystems; reactions are grouped by the subsystem or pathway that their identifiers have in BiGG, VMH, KEGG or MetaCyc, so a group may be only a fragment of its pathway.
Gene identifiers with a prefix, such as vei:Veis_0353, appear to be sequence matches in KEGG and can belong to other species.

1. 4-Guanidinobutanamide amidohydrolase (rxn38142_c), EC 3.5.1.4
   4-Guanidinobutanamide + H2O -> 4-Guanidinobutanoate + NH3  (cytosol)
   Genes: vei:Veis_0353 or soz:Spy49_0714 or lagg:B0E33_10030

2. Urea-1-carboxylate amidohydrolase (rxn00002_c), EC 3.5.1.54
   Allophanate + H2O + 3 H+ -> 2 CO2 + 2 NH3  (cytosol)
   Genes: ndp:E2C04_14660

3. ARGININE-DEIMINASE-RXN (rxn33448_c), EC 3.5.3.6
   L-Arginine + H2O -> Citrulline + NH3  (cytosol)
   Genes: soz:Spy49_1197c

4. Creatinine amidohydrolase (rxn01374_c), EC 3.5.2.10
   Creatinine + H2O <-> Creatine  (cytosol)
   Genes: crs:FQB35_12790

5. HPROa (rxn30397_c), EC 1.5.1.2
   trans-4-Hydroxy-L-proline + NAD <-> 3-Hydroxy-L-1-pyrroline-5-carboxylate + NADH + 2 H+  (cytosol)
   Genes: fpla:A4U99_07255 or soz:Spy49_0100

6. L-hydroxyproline dehydrogenase (NADP) (rxn30398_c), EC 1.5.1.2
   NADP + trans-4-Hydroxy-L-proline <-> NADPH + 2 H+ + 3-Hydroxy-L-1-pyrroline-5-carboxylate  (cytosol)
   Genes: fpla:A4U99_07255 or soz:Spy49_0100

7. Acetyl-Coa:Putrescine N-Acetyltransferase (rxn00855_c), EC 2.3.1.57
   Putrescine + Acetyl-CoA -> N-Acetylputrescine + CoA + H+  (cytosol)
   Genes: fpe:Ferpe_0689

8. ATP-L-glutamate 5-phosphotransferase (rxn38123_c), EC 2.7.2.11
   ATP + L-Glutamate <-> ADP + L-Glutamyl 5-phosphate  (cytosol)
   Genes: soz:Spy49_1296c

9. Glutamate-5-Semialdehyde Dehydrogenase, Glyoxysome (rxn34567_c), EC 1.2.1.41
   L-Glutamyl 5-phosphate + NADPH + H+ -> L-Glutamate5-semialdehyde + NADP + Phosphate  (cytosol)
   Genes: soz:Spy49_1295c or sph:MGAS10270_Spy1488

10. Carbamoyl-phosphate:L-ornithine carbamoyltransferase (rxn28051_c), EC 2.1.3.3
   Ornithine + Carbamoylphosphate -> Phosphate + H+ + Citrulline  (cytosol)
   Genes: spy:SPy_1544

11. L-Ornithine Ammonia-Lyase (Cyclizing; L-Proline-Forming) (rxn00471_c), EC 4.3.1.12
   Ornithine -> L-Proline + NH3  (cytosol)
   Genes: car:cauri_1343

12. 1-pyrroline-5-carboxylate reductase (rxn38909_c), EC 1.5.1.2
   L-Proline + NADP <-> 1-Pyrroline-5-carboxylate + NADPH + 2 H+  (cytosol)
   Genes: fpla:A4U99_07255 or soz:Spy49_0100

13. 1-pyrroline-5-carboxylate reductase (rxn38910_c), EC 1.5.1.2
   NAD + L-Proline <-> NADH + 2 H+ + 1-Pyrroline-5-carboxylate  (cytosol)
   Genes: fpla:A4U99_07255 or soz:Spy49_0100

14. Proline Racemase (rxn00933_c), EC 5.1.1.4
   L-Proline -> D-Proline  (cytosol)
   Genes: hdi:HDIA_0807